A KEGG organism pathway
Organism: Pseudomonas putida F1 (Prokaryotes > Bacteria > other Gammaproteobacteria > Pseudomonas)
The steps and any description are KEGG's general ones. This genome's genes are matched to them by orthology.

[Reaction sequence 1]
1. Oxaloacetate => Phosphoenolpyruvate. ATP + Oxaloacetate <=> ADP + Phosphoenolpyruvate + CO2 (R00341, EC 4.1.1.49). Catalysed by phosphoenolpyruvate carboxykinase (ATP): Pput_0268.
2. Phosphoenolpyruvate <=> 2-Phospho-D-glycerate. 2-Phospho-D-glycerate <=> Phosphoenolpyruvate + H2O (R00658, EC 4.2.1.11). Catalysed by enolase 1/2/3: Pput_1850, Pput_4165.
3. 2-Phospho-D-glycerate <=> 3-Phospho-D-glycerate (R01518, EC 5.4.2.12). Catalysed by 2,3-bisphosphoglycerate-independent phosphoglycerate mutase: Pput_4929.
4. 3-Phospho-D-glycerate <=> 3-Phospho-D-glyceroyl phosphate. ATP + 3-Phospho-D-glycerate <=> ADP + 3-Phospho-D-glyceroyl phosphate (R01512, EC 2.7.2.3). Catalysed by phosphoglycerate kinase: Pput_4836.
5. 3-Phospho-D-glyceroyl phosphate <=> D-Glyceraldehyde 3-phosphate. D-Glyceraldehyde 3-phosphate + Orthophosphate + NAD+ <=> 3-Phospho-D-glyceroyl phosphate + NADH + H+ (R01061, EC 1.2.1.12). Catalysed by glyceraldehyde 3-phosphate dehydrogenase (phosphorylating): Pput_1047, Pput_3593.
6. D-Glyceraldehyde 3-phosphate <=> Glycerone phosphate (R01015, EC 5.3.1.1). Catalysed by triosephosphate isomerase (TIM): Pput_4581.
7. Glycerone phosphate + D-Glyceraldehyde 3-phosphate <=> D-Fructose 1,6-bisphosphate. D-Fructose 1,6-bisphosphate <=> Glycerone phosphate + D-Glyceraldehyde 3-phosphate (R01068, EC 4.1.2.13). Catalysed by fructose-bisphosphate aldolase, class II: Pput_4833.
8. D-Fructose 1,6-bisphosphate => D-Fructose 6-phosphate. D-Fructose 1,6-bisphosphate + H2O <=> D-Fructose 6-phosphate + Orthophosphate (R00762, EC 3.1.3.11). Catalysed by fructose-1,6-bisphosphatase I: Pput_4914.

[Reaction sequence 2]
1. Pyruvate + Thiamin diphosphate => 2-(alpha-Hydroxyethyl)thiamine diphosphate. Pyruvate + Thiamin diphosphate <=> 2-(alpha-Hydroxyethyl)thiamine diphosphate + CO2 (R00014, EC 1.2.4.1). Catalysed by pyruvate dehydrogenase E1 component: Pput_0364.
2. 2-(alpha-Hydroxyethyl)thiamine diphosphate + Enzyme N6-(lipoyl)lysine <=> [Dihydrolipoyllysine-residue acetyltransferase] S-acetyldihydrolipoyllysine + Thiamin diphosphate (R03270, EC 1.2.4.1). Catalysed by pyruvate dehydrogenase E1 component: Pput_0364.
3. [Dihydrolipoyllysine-residue acetyltransferase] S-acetyldihydrolipoyllysine <=> Acetyl-CoA + Enzyme N6-(dihydrolipoyl)lysine. Acetyl-CoA + Enzyme N6-(dihydrolipoyl)lysine <=> CoA + [Dihydrolipoyllysine-residue acetyltransferase] S-acetyldihydrolipoyllysine (R02569, EC 2.3.1.12). Catalysed by pyruvate dehydrogenase E2 component (dihydrolipoyllysine-residue acetyltransferase): Pput_0363, Pput_0592.
- Alternative to steps 1-3: Pyruvate => Acetyl-CoA. Pyruvate + CoA + NAD+ <=> Acetyl-CoA + CO2 + NADH + H+ (R00209, EC 1.2.1.104). Catalysed by pyruvate dehydrogenase E1 component: Pput_0364; dihydrolipoyl dehydrogenase: Pput_1450, Pput_1667, Pput_5274; pyruvate dehydrogenase E2 component (dihydrolipoyllysine-residue acetyltransferase): Pput_0363, Pput_0592.
4. Enzyme N6-(dihydrolipoyl)lysine <=> Enzyme N6-(lipoyl)lysine. Enzyme N6-(dihydrolipoyl)lysine + NAD+ <=> Enzyme N6-(lipoyl)lysine + NADH + H+ (R07618, EC 1.8.1.4). Catalysed by dihydrolipoyl dehydrogenase: Pput_1450, Pput_1667, Pput_5274.

[Reaction sequence 3 (genes listed for only part of it)]
1. alpha-D-Glucose => alpha-D-Glucose 6-phosphate. ATP + alpha-D-Glucose <=> ADP + alpha-D-Glucose 6-phosphate (R01786, EC 2.7.1.2). Catalysed by glucokinase: Pput_1049.
2. alpha-D-Glucose 6-phosphate <=> D-Fructose 6-phosphate (R13199, EC 5.3.1.9). Catalysed by glucose-6-phosphate isomerase: Pput_4566.
3. D-Fructose 6-phosphate => D-Fructose 1,6-bisphosphate. Reaction R00756 or R05805. No gene is listed for this step.
4. D-Fructose 1,6-bisphosphate <=> Glycerone phosphate + D-Glyceraldehyde 3-phosphate. Reaction R01068 (Pput_4833), as in step 7 of reaction sequence 1.
5. Glycerone phosphate <=> D-Glyceraldehyde 3-phosphate. Reaction R01015 (Pput_4581), as in step 6 of reaction sequence 1.
6. D-Glyceraldehyde 3-phosphate <=> 3-Phospho-D-glyceroyl phosphate. Reaction R01061 (Pput_1047, Pput_3593), as in step 5 of reaction sequence 1.
7. 3-Phospho-D-glyceroyl phosphate <=> 3-Phospho-D-glycerate. Reaction R01512 (Pput_4836), as in step 4 of reaction sequence 1.
8. 3-Phospho-D-glycerate <=> 2-Phospho-D-glycerate. Reaction R01518 (Pput_4929), as in step 3 of reaction sequence 1.
9. 2-Phospho-D-glycerate <=> Phosphoenolpyruvate. Reaction R00658 (Pput_1850, Pput_4165), as in step 2 of reaction sequence 1.
10. Phosphoenolpyruvate => Pyruvate. ATP + Pyruvate <=> ADP + Phosphoenolpyruvate (R00200, EC 2.7.1.40). Catalysed by pyruvate kinase: Pput_1849, Pput_1568, Pput_4362.

[Further reactions]
- alpha-D-Glucose <=> beta-D-Glucose (R01602, EC 5.1.3.3). Catalysed by aldose 1-epimerase: Pput_1199.
- beta-D-Glucose => beta-D-Glucose 6-phosphate. ATP + beta-D-Glucose <=> ADP + beta-D-Glucose 6-phosphate (R01600, EC 2.7.1.2). Catalysed by glucokinase: Pput_1049.
- alpha-D-Glucose 6-phosphate <=> beta-D-Glucose 6-phosphate (R02739, EC 5.1.3.15, 5.3.1.9). Catalysed by glucose-6-phosphate 1-epimerase: Pput_5240; glucose-6-phosphate isomerase: Pput_4566.
- alpha-D-Glucose 6-phosphate <=> beta-D-Fructose 6-phosphate (R02740, EC 5.3.1.9). Catalysed by glucose-6-phosphate isomerase: Pput_4566.
- D-Glyceraldehyde 3-phosphate => 3-Phospho-D-glycerate. D-Glyceraldehyde 3-phosphate + NADP+ + H2O <=> 3-Phospho-D-glycerate + NADPH + H+ (R01058, EC 1.2.1.9). Catalysed by glyceraldehyde-3-phosphate dehydrogenase (NADP+): Pput_2321.
- Pyruvate <=> Phosphoenolpyruvate. ATP + Pyruvate + H2O <=> AMP + Phosphoenolpyruvate + Orthophosphate (R00199, EC 2.7.9.2). Catalysed by pyruvate, water dikinase: Pput_3658.
- Acetyl-CoA => Acetate. ATP + Acetate + CoA <=> ADP + Acetyl-CoA + Orthophosphate (R00229, EC 6.2.1.13). Catalysed by acetate---CoA ligase (ADP-forming): Pput_2039.
- Acetate => Acetyl-CoA. ATP + Acetate + CoA <=> AMP + Diphosphate + Acetyl-CoA (R00235, EC 6.2.1.1). Catalysed by acetyl-CoA synthetase: Pput_1428, Pput_3525, Pput_4567.
- Acetaldehyde <=> Acetate. Acetaldehyde + NAD+ + H2O <=> Acetate + NADH + H+ (R00710, EC 1.2.1.3). Catalysed by aldehyde dehydrogenase (NAD+): Pput_2043.
- Acetaldehyde <=> Acetate. Acetaldehyde + NADP+ + H2O <=> Acetate + NADPH + H+ (R00711, EC 1.2.1.-). Catalysed by aldehyde dehydrogenase: Pput_3083, Pput_0584.
- Ethanol <=> Acetaldehyde. Ethanol + NADP+ <=> Acetaldehyde + NADPH + H+ (R00746, EC 1.1.1.2). Catalysed by alcohol dehydrogenase (NADP+): Pput_3269.
- Ethanol <=> Acetaldehyde. Ethanol + NAD+ <=> Acetaldehyde + NADH + H+ (R00754, EC 1.1.1.1). Catalysed by S-(hydroxymethyl)glutathione dehydrogenase / alcohol dehydrogenase: Pput_4161; alcohol dehydrogenase, propanol-preferring: Pput_1932.
- D-Glucose 1-phosphate <=> alpha-D-Glucose 6-phosphate (R00959, EC 5.4.2.2). Catalysed by phosphoglucomutase: Pput_2193; phosphomannomutase / phosphoglucomutase: Pput_5197.
- Ethanol <=> Acetaldehyde. Ethanol + 2 Ferricytochrome c <=> 2 Ferrocytochrome c + Acetaldehyde + 2 H+ (R05198, EC 1.1.2.8). Catalysed by alcohol dehydrogenase (cytochrome c): Pput_3089, Pput_3084.
- Ethanol => Acetaldehyde. Ethanol + Ubiquinone <=> Acetaldehyde + Ubiquinol (R09479, EC 1.1.5.5). Catalysed by alcohol dehydrogenase (quinone), cytochrome c subunit: Pput_2377, Pput_2110.

The pathway described above: Glycolysis / Gluconeogenesis - Pseudomonas putida F1
KEGG pathway ppf00010
Class: Metabolism > Carbohydrate metabolism

[Modules complete in this genome]
- Glycolysis, core module involving three-carbon compounds (M00002)
- Gluconeogenesis, oxaloacetate => fructose-6P (M00003)
- Pyruvate oxidation, pyruvate => acetyl-CoA (M00307)
